EMBL GEMs Gemmiger formicilis ATCC 27749: Tyrosine, Tryptophan, and Phenylalanine Metabolism
Organism: Gemmiger formicilis ATCC 27749
13 reactions and 14 genes.
The model file names no subsystems; reactions are grouped by the subsystem or pathway that their identifiers have in BiGG, VMH, KEGG or MetaCyc, so a group may be only a fragment of its pathway.

1. 3-deoxy-D-arabino-heptulosonate 7-phosphate synthetase, EC 2.5.1.54
   D-Erythrose 4-phosphate + H2O + Phosphoenolpyruvate -> 2-Dehydro-3-deoxy-D-arabino-heptonate 7-phosphate + Phosphate  (cytosol)
   Genes: WP_078783095.1 or WP_078783141.1

2. 3-dehydroquinate synthase, EC 4.2.3.4
   2-Dehydro-3-deoxy-D-arabino-heptonate 7-phosphate -> 3-Dehydroquinate + Phosphate  (cytosol)
   Genes: WP_078783350.1

3. 3-dehydroquinate dehydratase, irreversible, EC 4.2.1.10
   3-Dehydroquinate -> 3-Dehydroshikimate + H2O  (cytosol)
   Genes: WP_078784342.1

4. Shikimate dehydrogenase, EC 1.1.1.282
   3-Dehydroshikimate + H+ + NADPH <-> NADP+ + Shikimate  (cytosol)
   Genes: WP_078783094.1

5. Shikimate kinase, EC 2.7.1.71
   ATP + Shikimate -> ADP + H+ + Shikimate 5-phosphate  (cytosol)

6. 3-phosphoshikimate 1-carboxyvinyltransferase, EC 2.5.1.19
   Phosphoenolpyruvate + Shikimate 5-phosphate <-> 5-O-(1-Carboxyvinyl)-3-phosphoshikimate + Phosphate  (cytosol)
   Genes: WP_078783096.1

7. Chorismate synthase, EC 4.2.3.5
   5-O-(1-Carboxyvinyl)-3-phosphoshikimate -> Chorismate + Phosphate  (cytosol)
   Genes: WP_078783093.1

8. Chorismate mutase, EC 5.4.99.5
   Chorismate -> Prephenate  (cytosol)
   Genes: ACDE48_RS10275 or WP_078783141.1

9. Prephenate dehydrogenase, EC 1.3.1.12
   NAD+ + Prephenate -> 3-(4-Hydroxyphenyl)pyruvate + CO2 + NADH  (cytosol)
   Genes: WP_078783097.1

10. Tyrosine transaminase, EC 2.6.1.1, 2.6.1.5, 2.6.1.57
   2-Oxoglutarate + L-Tyrosine <-> 3-(4-Hydroxyphenyl)pyruvate + L-Glutamate  (cytosol)
   Genes: ACDE48_RS09010 or WP_078784451.1 or WP_078784643.1 or WP_078784860.1 or WP_078785065.1

11. Phenylalanine transaminase, EC 2.6.1.9
   2-Oxoglutarate + L-Phenylalanine <-> L-Glutamate + Phenylpyruvate  (cytosol)
   Genes: ACDE48_RS09010 or WP_078784451.1 or WP_078784643.1 or WP_078784860.1 or WP_078785065.1

12. Prephenate dehydratase, EC 4.2.1.91
   H+ + Prephenate -> CO2 + H2O + Phenylpyruvate  (cytosol)
   Genes: ACDE48_RS10275

13. Tryptophan synthase (indole), EC 4.2.1.20
   Indole + L-Serine -> H2O + L-Tryptophan  (cytosol)

Genes: ACDE48_RS10275, WP_078783141.1, WP_078783093.1, WP_078783095.1, WP_078783350.1, WP_078784342.1, ACDE48_RS09010, WP_078784451.1, WP_078784643.1, WP_078784860.1, WP_078785065.1, WP_078783097.1, WP_078783096.1, WP_078783094.1